Vitamin B6 metabolism in Sarcina nov ERR2230149
Subsystem of AGORA2 Sarcina nov ERR2230149, a genome-scale metabolic model of Sarcina nov ERR2230149, version 2.01. It holds 5 reactions and 2 genes.

1. Erythrose 4-phosphate dehydrogenase, EC 1.2.1.72
   D-Erythrose 4-phosphate + H2O + NAD+ <-> 4-Phospho-D-erythronate + 2 H+ + NADH  (cytosol)
   Genes: ERR2230149.contigs.RAST.CDS.2087

2. Pyridoxine biosynthesis glutamine amidotransferase, EC 2.4.2.-
   Glyceraldehyde 3-phosphate + L-glutamine + D-ribulose 5-phosphate(2-) -> L-glutamate + 3 H2O + H+ + phosphate + Pyridoxal 5-phosphate  (cytosol)

3. Pyridoxamine Kinase, EC 2.7.1.35
   ATP + Pyridoxamine -> ADP + H+ + Pyridoxamine 5-phosphate  (cytosol)
   Genes: ERR2230149.contigs.RAST.CDS.596

4. Pyridoxal Kinase, EC 2.7.1.35
   ATP + Pyridoxal -> ADP + H+ + Pyridoxal 5-phosphate  (cytosol)
   Genes: ERR2230149.contigs.RAST.CDS.596

5. Pyridoxine Kinase, EC 2.7.1.35
   ATP + Pyridoxine -> ADP + H+ + Pyridoxine 5-phosphate  (cytosol)
   Genes: ERR2230149.contigs.RAST.CDS.596

Genes: ERR2230149.contigs.RAST.CDS.2087, ERR2230149.contigs.RAST.CDS.596